Pathway: Pantothenate and CoA biosynthesis - Helicobacter pylori SJM180
KEGG pathway hpm00770
Organism: Helicobacter pylori SJM180 (Prokaryotes > Bacteria > Campylobacterota > Helicobacter)
Genes are placed on KEGG's reference pathway by orthology. The organism may not use every step.
Class: Metabolism > Metabolism of cofactors and vitamins

[Coenzyme A biosynthesis, pantothenate => CoA (module M00120, complete in this genome)]
Step 1: Pantothenate => D-4'-Phosphopantothenate. ATP + Pantothenate <=> ADP + D-4'-Phosphopantothenate (R03018, EC 2.7.1.33). Catalysed by type III pantothenate kinase: HPSJM_04375.
Step 2: D-4'-Phosphopantothenate => (R)-4'-Phosphopantothenoyl-L-cysteine. CTP + D-4'-Phosphopantothenate + L-Cysteine <=> CMP + Diphosphate + (R)-4'-Phosphopantothenoyl-L-cysteine (R04231, EC 6.3.2.5). Catalysed by phosphopantothenoylcysteine decarboxylase / phosphopantothenate---cysteine ligase: HPSJM_04280.
Step 3: (R)-4'-Phosphopantothenoyl-L-cysteine => Pantetheine 4'-phosphate. (R)-4'-Phosphopantothenoyl-L-cysteine <=> Pantetheine 4'-phosphate + CO2 (R03269, EC 4.1.1.36). Catalysed by phosphopantothenoylcysteine decarboxylase / phosphopantothenate---cysteine ligase: HPSJM_04280.
Step 4: Pantetheine 4'-phosphate <=> Dephospho-CoA. ATP + Pantetheine 4'-phosphate <=> Diphosphate + Dephospho-CoA (R03035, EC 2.7.7.3). Catalysed by pantetheine-phosphate adenylyltransferase: coaD (HPSJM_07520).
Step 5: Dephospho-CoA => CoA. ATP + Dephospho-CoA <=> ADP + CoA (R00130, EC 2.7.1.24). Catalysed by dephospho-CoA kinase: coaE (HPSJM_04220).

[Pantothenate biosynthesis, valine/L-aspartate => pantothenate (module M00119, partly present)]
Step 1: L-Valine <=> 3-Methyl-2-oxobutanoic acid. L-Valine + 2-Oxoglutarate <=> 3-Methyl-2-oxobutanoic acid + L-Glutamate (R01214, EC 2.6.1.42). Catalysed by branched-chain amino acid aminotransferase: HPSJM_07485.
Step 2: 3-Methyl-2-oxobutanoic acid => 2-Dehydropantoate. 5,10-Methylenetetrahydrofolate + 3-Methyl-2-oxobutanoic acid + H2O <=> Tetrahydrofolate + 2-Dehydropantoate (R01226, EC 2.1.2.11). Catalysed by 3-methyl-2-oxobutanoate hydroxymethyltransferase: panB (HPSJM_02055).
Step 3: 2-Dehydropantoate <=> (R)-Pantoate. Reaction R02472. No gene is listed for this step.
Step 4: New starting compound: L-Aspartate => beta-Alanine. L-Aspartate <=> beta-Alanine + CO2 (R00489, EC 4.1.1.11). Catalysed by aspartate 1-decarboxylase: HPSJM_00190.
Step 5: (R)-Pantoate + beta-Alanine => Pantothenate. ATP + (R)-Pantoate + beta-Alanine <=> AMP + Diphosphate + Pantothenate (R02473, EC 6.3.2.1). Catalysed by pantoate--beta-alanine ligase: panC (HPSJM_00030).

[Further reactions]
  CoA + Apo-[acyl-carrier protein] => Acyl-carrier protein + Adenosine 3',5'-bisphosphate. CoA + Apo-[acyl-carrier protein] <=> Adenosine 3',5'-bisphosphate + Acyl-carrier protein (R01625, EC 2.7.8.7). Catalysed by holo-[acyl-carrier protein] synthase: acpS (HPSJM_04095).
  (S)-2-Acetolactate => (R)-2,3-Dihydroxy-3-methylbutanoate. (R)-2,3-Dihydroxy-3-methylbutanoate + NADP+ <=> (S)-2-Acetolactate + NADPH + H+ (R04439, EC 1.1.1.86). Catalysed by ketol-acid reductoisomerase: HPSJM_01770.
  Pantetheine => Pantetheine 4'-phosphate. ATP + Pantetheine <=> ADP + Pantetheine 4'-phosphate (R02971, EC 2.7.1.33). Catalysed by type III pantothenate kinase: HPSJM_04375.
  N-((R)-Pantothenoyl)-L-cysteine => (R)-4'-Phosphopantothenoyl-L-cysteine. ATP + N-((R)-Pantothenoyl)-L-cysteine <=> ADP + (R)-4'-Phosphopantothenoyl-L-cysteine (R04391, EC 2.7.1.33). Catalysed by type III pantothenate kinase: HPSJM_04375.

[Modules complete in this genome]
  Coenzyme A biosynthesis, pantothenate => CoA (M00120)
